Others in Yersinia enterocolitica subsp palearctica 105 5Rr
Subsystem of AGORA2 Yersinia enterocolitica subsp palearctica 105 5Rr, a genome-scale metabolic model of Yersinia enterocolitica subsp palearctica 105 5Rr, version 2.01. It holds 4 reactions and 5 genes.

- NG,NG-Dimethyl-L-arginine + Water <=> L-citrulline + Dimethylamine in the cytosol. NG,NG-Dimethyl-L-arginine dimethylamidohydrolase (EC 3.5.3.18), encoded by YE105_RS11270. MetaNetX MNXR7023.
- Nicotinamide adenine dinucleotide phosphate + Protein dithiol <=> proton + Nicotinamide adenine dinucleotide phosphate - reduced + Protein disulfide in the cytosol. NADPH protein-disulfide oxidoreductase, encoded by YE105_RS02015. MetaNetX MNXR7442.
- ATP + Dephospho-CoA + proton <=> Adenine + 2-(5-triphosphoribosyl)-3-dephospho-CoA in the cytosol. triphosphoribosyl-dephospho-CoA synthase, encoded by YE105_RS15655 or WP_005162121.1.
- Water + Peptide-L-methionine + Oxidized thioredoxin <=> Peptide-L-methionine (R)-S-oxide + Reduced thioredoxin in the cytosol. Peptide-methionine thioredoxin-disulfide S-oxidoreductase, encoded by YE105_RS12155. MetaNetX MNXR85179.

Genes: YE105_RS11270, YE105_RS02015, YE105_RS15655, WP_005162121.1, YE105_RS12155